Cardiolipin Biosynthesis CL(18:0/22:6(4Z,7Z,10Z,13Z,16Z,19Z)/20:5(5Z,8Z,11Z,14Z,17Z)/18:0) (SMP0651635)

Organism: Rattus norvegicus
Category: Metabolite Pathway / Metabolic

Summary:
Cardiolipin (CL) is an important component of the inner mitochondrial membrane where it constitutes about 20% of the total lipid composition. It is essential for the optimal function of numerous enzymes that are involved in mitochondrial energy metabolism (Wikipedia). Cardiolipin biosynthesis occurs mainly in the mitochondria, but there also exists an alternative synthesis route for CDP-diacylglycerol that takes place in the endoplasmic reticulum. This second route may supplement this pathway. All membrane-localized enzymes are coloured dark green in the image. First, dihydroxyacetone phosphate (or glycerone phosphate) from glycolysis is used by the cytosolic enzyme glycerol-3-phosphate dehydrogenase [NAD(+)] to synthesize sn-glycerol 3-phosphate. Second, the mitochondrial outer membrane enzyme glycerol-3-phosphate acyltransferase esterifies an acyl-group to the sn-1 position of sn-glycerol 3-phosphate to form 1-acyl-sn-glycerol 3-phosphate (lysophosphatidic acid or LPA). Third, the enzyme 1-acyl-sn-glycerol-3-phosphate acyltransferase converts LPA into phosphatidic acid (PA or 1,2-diacyl-sn-glycerol 3-phosphate) by esterifying an acyl-group to the sn-2 position of the glycerol backbone. PA is then transferred to the inner mitochondrial membrane to continue cardiolipin synthesis. Fourth, magnesium-dependent phosphatidate cytidylyltransferase catalyzes the conversion of PA into CDP-diacylglycerol. Fifth, CDP-diacylglycerol--glycerol-3-phosphate 3-phosphatidyltransferase synthesizes phosphatidylglycerophosphate (PGP). Sixth, phosphatidylglycerophosphatase and protein-tyrosine phosphatase dephosphorylates PGP to form phosphatidylglycerol (PG). Last, cardiolipin synthase catalyzes the synthesis of cardiolipin by transferring a phosphatidyl group from a second CDP-diacylglycerol to PG. It requires a divalent metal cation cofactor.

References:
PMID 15057822, PMID 22673903, PMID 15489334, PMID 15632090